Butanoate metabolism in Acinetobacter baumannii strain 1413216.3
Subsystem of iCN718 strain model 1413216.3, a genome-scale metabolic model of Acinetobacter baumannii strain 1413216.3. It holds 14 reactions and 38 genes.

1. Butanol synthase (BTS), EC 1.1.1, 1.1.1.-
   Butanal C4H8O + H+ + Nicotinamide adenine dinucleotide - reduced <-> 1-Butanol + Nicotinamide adenine dinucleotide  (cytosol)
   Genes: ABAYE0043 or ABAYE0109 or ABAYE0479 or ABAYE2589 or ABAYE2607 or ABAYE2613 or ABAYE2845 or ABAYE3187 or ABAYE3378

2. Aminobutyraldehyde dehydrogenase (ABUTD), EC 1.2.1.-, 1.2.1.19, 1.2.1.3
   4-Aminobutanal + H2O + Nicotinamide adenine dinucleotide -> 4-Aminobutanoate + 2 H+ + Nicotinamide adenine dinucleotide - reduced  (cytosol)
   Genes: ABAYE1028 or ABAYE1460 or ABAYE2333 or ABAYE2837

3. 4-aminobutyrate transaminase (ABTA), EC 2.6.1.19
   4-Aminobutanoate + 2-Oxoglutarate <-> L-Glutamate + Succinic semialdehyde  (cytosol)
   Genes: ABAYE0209

4. Succinate-semialdehyde dehydrogenase (NAD) (SSALx), EC 1.2.1.16, 1.2.1.24
   H2O + Nicotinamide adenine dinucleotide + Succinic semialdehyde -> 2 H+ + Nicotinamide adenine dinucleotide - reduced + Succinate  (cytosol)
   Genes: gabD or gabD

5. 3-oxoacid CoA-transferase (Succinyl-CoA: acetoacetate) (OCOAT1), EC 2.8.3.5
   Acetoacetate + Succinyl-CoA <-> Acetoacetyl-CoA + Succinate  (cytosol)
   Genes: ABAYE1913 and ABAYE1914

6. 3-hydroxyacyl-CoA dehydrogenase (acetoacetyl-CoA) (HACD1), EC 1.1.1.35
   Acetoacetyl-CoA + H+ + Nicotinamide adenine dinucleotide - reduced <-> (S)-3-Hydroxybutanoyl-CoA + Nicotinamide adenine dinucleotide  (cytosol)
   Genes: ABAYE1411 or ABAYE2460 or ABAYE3470

7. 3-Hydroxybutanoyl-CoA:NADP+ oxidoreductase (HBCO_nadp), EC 1.1.1.157, 1.1.1.35
   Acetoacetyl-CoA + H+ + Nicotinamide adenine dinucleotide phosphate - reduced <-> (S)-3-Hydroxybutanoyl-CoA + Nicotinamide adenine dinucleotide phosphate  (cytosol)
   Genes: ABAYE2306 or ABAYE2368

8. 3 hydroxyacyl CoA dehydratase  3 hydroxybutanoyl CoA (HBCE)
   (S)-3-Hydroxybutanoyl-CoA <-> (R)-3-Hydroxybutyryl-CoA  (cytosol)
   Genes: ABAYE0628 or ABAYE3470

9. Succinate-semialdehyde dehydrogenase (NADP) (SSALy), EC 1.2.1.16, 1.2.1.79
   H2O + Nicotinamide adenine dinucleotide phosphate + Succinic semialdehyde -> 2 H+ + Nicotinamide adenine dinucleotide phosphate - reduced + Succinate  (cytosol)
   Genes: gabD or gabD

10. 3-HYDROXYBUTYRATE-DEHYDROGENASE-RXN (BDH), EC 1.1.1.30
   (R)-3-Hydroxybutanoate + Nicotinamide adenine dinucleotide <-> Acetoacetate + H+ + Nicotinamide adenine dinucleotide - reduced  (cytosol)
   Genes: ABAYE1909

11. R R  butanediol dehydrogenase (BTDD_RR), EC 1.1.1.4
   R R 2 3 Butanediol C4H10O2 + Nicotinamide adenine dinucleotide <-> R Acetoin C4H8O2 + H+ + Nicotinamide adenine dinucleotide - reduced  (cytosol)
   Genes: ABAYE1943

12. Acetoin dehydrogenase (ACTD), EC 1.1.1.303
   R Acetoin C4H8O2 + Nicotinamide adenine dinucleotide -> Diacetyl C4H6O2 + H+ + Nicotinamide adenine dinucleotide - reduced  (cytosol)
   Genes: ABAYE1944

13. Acetoin dehydrogenase (ACTDa)
   R Acetoin C4H8O2 + Nicotinamide adenine dinucleotide phosphate -> Diacetyl C4H6O2 + H+ + Nicotinamide adenine dinucleotide phosphate - reduced  (cytosol)
   Genes: ABAYE1944

14. HMGL_2
   Hydroxymethylglutaryl CoA C27H39N7O20P3S -> Acetoacetate + Acetyl-CoA + H+  (cytosol)
   Genes: ABAYE0482 or ABAYE0915 or ABAYE2065 or ABAYE2290 or ABAYE2304 or ABAYE2311 or ABAYE2369 or ABAYE2370 or ABAYE2852 or ABAYE3186 or ABAYE3470 or ABAYE3763 or ABAYE3764

Genes: ABAYE1411, ABAYE2460, ABAYE3470, ABAYE0043, ABAYE0109, ABAYE0479, ABAYE2589, ABAYE2607, ABAYE2613, ABAYE2845, ABAYE3187, ABAYE3378, gabD, ABAYE0209, ABAYE1028, ABAYE1460, ABAYE2333, ABAYE2837, ABAYE2306, ABAYE2368, ABAYE1909, ABAYE1943, ABAYE1944, ABAYE1913, ABAYE1914, ABAYE0628, ABAYE0482, ABAYE0915, ABAYE2065, ABAYE2290, ABAYE2304, ABAYE2311, ABAYE2369, ABAYE2370, ABAYE2852, ABAYE3186, ABAYE3763, ABAYE3764